Folate Metabolism in Achromobacter xylosoxidans
Subsystem of Achromobacter xylosoxidans GCA_034078005.1 (cristalzucsd/Achromobacter_xylosoxidans), a genome-scale metabolic model of Achromobacter xylosoxidans. It holds 8 reactions and 18 genes.
The model file names no subsystems; reactions are grouped by the subsystem or pathway that their identifiers have in BiGG, VMH, KEGG or MetaCyc, so a group may be only a fragment of its pathway.

- NAD+ + H2O + Glycolaldehyde -> 2 H+ + Glycolate + NADH in the cytoplasm. Glycolaldehyde dehydrogenase (EC 1.2.1.21), encoded by G_WPQ37526__46__1 [WPQ37526.1] or G_WPQ33283__46__1 [WPQ33283.1] or G_WPQ33283__46__1 [WPQ33283.1] or G_WPQ33283__46__1 [WPQ33283.1] or G_WPQ34759__46__1 [WPQ34759.1] or G_WPQ35193__46__1 [WPQ35193.1] or G_WPQ32382__46__1 [WPQ32382.1] or G_WPQ32883__46__1 [WPQ32883.1].
- 10-Formyltetrahydrofolate + H2O -> H+ + 5,6,7,8-Tetrahydrofolate + Formate in the cytoplasm. Formyltetrahydrofolate deformylase (EC 3.5.1.10), encoded by G_WPQ33986__46__1 [WPQ33986.1].
- NAD+ + 5,6,7,8-Tetrahydrofolate + Glycine -> Ammonium + 5,10-Methylenetetrahydrofolate + NADH + CO2 in the cytoplasm. Glycine Cleavage System (EC 1.4.4.2, 1.8.1.4, 2.1.2.10), encoded by (G_WPQ34655__46__1 [WPQ34655.1] and G_WPQ35538__46__1 [WPQ35538.1] and G_WPQ35579__46__1 [WPQ35579.1] and G_WPQ35807__46__1 [WPQ35807.1] and G_WPQ32472__46__1 [WPQ32472.1]) or (G_WPQ32276__46__1 [WPQ32276.1] and G_WPQ32274__46__1 [WPQ32274.1] and G_WPQ32275__46__1 [WPQ32275.1]).
- NADP+ + 5,10-Methylenetetrahydrofolate <-> 5,10-Methenyltetrahydrofolate + NADPH in the cytoplasm. Methylenetetrahydrofolate dehydrogenase (NADP) (EC 1.5.1.5), encoded by G_WPQ35575__46__1 [WPQ35575.1].
- H2O + 5,10-Methenyltetrahydrofolate <-> 10-Formyltetrahydrofolate + H+ in the cytoplasm. Methenyltetrahydrofolate cyclohydrolase (EC 3.5.4.9, 1.5.1.15), encoded by G_WPQ35575__46__1 [WPQ35575.1].
- H2O + 5,10-Methenyltetrahydrofolate -> H+ + 5-Formyltetrahydrofolate in the cytoplasm. Tetrahydrofolate aminomethyltransferase (EC 2.1.2.10), encoded by G_WPQ32276__46__1 [WPQ32276.1].
- H+ + 5-Formyltetrahydrofolate -> H2O + 5,10-Methenyltetrahydrofolate in the cytoplasm. Aminomethyltransferase (EC 2.1.2.10), encoded by G_WPQ32276__46__1 [WPQ32276.1] or G_WPQ32691__46__1 [WPQ32691.1].
- 2 H+ + 5,10-Methylenetetrahydrofolate + NADH -> 5-Methyltetrahydrofolate + NAD+ in the cytoplasm. 5,10-methylenetetrahydrofolate reductase (NADH) (EC 1.5.1.20), encoded by G_WPQ32698__46__1 [WPQ32698.1].